folate transformations II in an organism or community that the file does not name
Subsystem of output (mishakula-group/BioEMMA_article), a genome-scale metabolic model of an organism or community that the file does not name. It holds 16 reactions and 11 genes.

1. 5-Methyltetrahydrofolate:L-homocysteine S-methyltransferase, EC 2.1.1.13
   Homocysteine + 5-Methyltetrahydrofolate → L-Methionine + Tetrahydrofolate  (cytosol)
   Genes: GJPNBCKF_01705

2. 5,6,7,8-Tetrahydrofolate:NAD+ oxidoreductase, EC 1.5.1.3, 1.5.1.4
   NAD + Tetrahydrofolate ⇌ H+ + NADH + Dihydrofolate  (cytosol)
   Genes: (GJPNBCKF_00371 or GJPNBCKF_01377 or GJPNBCKF_03799) and (GJPNBCKF_00387 or GJPNBCKF_01546)

3. 5,6,7,8-Tetrahydrofolate:NADP+ oxidoreductase, EC 1.5.1.3, 1.5.1.4
   NADP + Tetrahydrofolate ⇌ H+ + NADPH + Dihydrofolate  (cytosol)
   Genes: (GJPNBCKF_00371 or GJPNBCKF_01377 or GJPNBCKF_03799) and (GJPNBCKF_00387 or GJPNBCKF_01546)

4. Dihydrofolate:NAD+ oxidoreductase, EC 1.5.1.3, 1.5.1.4
   NAD + Dihydrofolate ⇌ H+ + NADH + Folate  (cytosol)
   Genes: (GJPNBCKF_00371 or GJPNBCKF_01377 or GJPNBCKF_03799) and (GJPNBCKF_00387 or GJPNBCKF_01546)

5. Dihydrofolate:NADP+ oxidoreductase, EC 1.5.1.3, 1.5.1.4
   H+ + NADPH + Folate → NADP + Dihydrofolate  (cytosol)
   Genes: (GJPNBCKF_00371 or GJPNBCKF_01377 or GJPNBCKF_03799) and (GJPNBCKF_00387 or GJPNBCKF_01546)

6. 5,6,7,8-tetrahydrofolate:NADP+ oxidoreductase, EC 1.5.1.3, 1.5.1.4
   2 H+ + 2 NADPH + Folate → 2 NADP + Tetrahydrofolate  (cytosol)
   Genes: (GJPNBCKF_00371 or GJPNBCKF_01377 or GJPNBCKF_03799) and (GJPNBCKF_00387 or GJPNBCKF_01546)

7. Formate:tetrahydrofolate ligase (ADP-forming), EC 6.3.4.3
   ATP + Formate + Tetrahydrofolate → Phosphate + ADP + 10-Formyltetrahydrofolate  (cytosol)

8. 5,10-Methenyltetrahydrofolate 5-hydrolase(decyclizing), EC 3.5.4.9
   H2O + 5-10-Methenyltetrahydrofolate ⇌ H+ + 10-Formyltetrahydrofolate  (cytosol)
   Genes: GJPNBCKF_03843

9. 5,10-Methylenetetrahydrofolate:glycine hydroxymethyltransferase, EC 2.1.2.1
   H2O + Glycine + 5-10-Methylenetetrahydrofolate ⇌ L-Serine + Tetrahydrofolate  (cytosol)
   Genes: GJPNBCKF_01270

10. 5,10-methylenetetrahydromethanopterin:glycine hydroxymethyltransferase, EC 2.1.2.1
   L-Serine + H4MPT → H2O + Glycine + 5,10-Methylenetetrahydromethanopterin  (cytosol)
   Genes: GJPNBCKF_01270 Closed in the default model.

11. TMDSf, EC 2.1.1.45
   5-10-Methylenetetrahydrofolate + dUMP + FMNH2 ⇌ H+ + FMN + Tetrahydrofolate + dTMP  (cytosol)
   Genes: GJPNBCKF_00880

12. 5,6,7,8-Tetrahydrofolate:NAD+ oxidoreductase, EC 1.5.1.3, 1.5.1.4
   2 H+ + 2 NADH + Folate → 2 NAD + Tetrahydrofolate  (cytosol)
   Genes: (GJPNBCKF_00371 or GJPNBCKF_01377 or GJPNBCKF_03799) and (GJPNBCKF_00387 or GJPNBCKF_01546)

13. 5,10-methylenetetrahydrofolate:NADP+ oxidoreductase, EC 1.5.1.5
   NADP + 5-10-Methylenetetrahydrofolate ⇌ NADPH + 5-10-Methenyltetrahydrofolate  (cytosol)
   Genes: GJPNBCKF_03843

14. 5,10-Methylenetetrahydrofolate:dUMP C-methyltransferase, EC 2.1.1.45
   5-10-Methylenetetrahydrofolate + dUMP → Dihydrofolate + dTMP  (cytosol)
   Genes: GJPNBCKF_00880

15. 5-Formyltetrahydrofolate cyclo-ligase (ADP-forming), EC 6.3.3.2
   ATP + 5-Formyltetrahydrofolate → Phosphate + ADP + 5-10-Methenyltetrahydrofolate  (cytosol)
   Genes: GJPNBCKF_02378

16. 5-methyltetrahydropteroyltri-L-glutamate:L-selenohomocysteine Se-methyltransferase, EC 2.1.1.14
   5-Methyltetrahydropteroyltri-L-glutamate + Selenohomocysteine ⇌ Tetrahydropteroyltri-L-glutamate + Selenomethionine  (cytosol)
   Genes: GJPNBCKF_01705 or GJPNBCKF_03109